Xenobiotics metabolism in Escherichia coli DEC8D
Subsystem of AGORA2 Escherichia coli DEC8D, a genome-scale metabolic model of Escherichia coli DEC8D, version 2.01. It holds 34 reactions and 36 genes.

1. 2-Aryl-2-methylmalonate carboxy-lyase (AMMCL)
   2-Aryl-2-methylmalonate + H+ ⇌ 2-Arylpropionate + CO2  (cytosol)
   Genes: WP_001283499.1 or ECDEC8D_RS11055

2. alcophosphamide:NAD+ oxidoreductase (APOR)
   Aldophosphamide + H+ + NADH ⇌ Alcophosphamide + NAD+  (cytosol)
   Genes: ECDEC8D_RS17070 or ECDEC8D_RS00635 or WP_001345756.1 or ECDEC8D_RS21845 or ECDEC8D_RS04045 or ECDEC8D_RS22750 or WP_000737339.1

3. 2-carboxybenzaldehyde dehydrogenase (CBZALDDH)
   H2O + NAD+ + o-Formylbenzoic acid ⇌ 2 H+ + NADH + Phthalate  (cytosol)
   Genes: ECDEC8D_RS04835 or WP_000799956.1 or WP_001289165.1

4. Cyclohexylamine:oxygen oxidoreductase (deaminating) (CHAOR)
   Cyclohexylamine + H2O + O2 → Cyclohexanone + Hydrogen peroxide + Ammonium  (cytosol)
   Genes: WP_001094499.1 or ECDEC8D_RS09895

5. (1-Hydroxycyclohexan-1-yl)acetyl-CoA cyclohexanone-lyase (HCHACHL)
   (1-Hydroxycyclohexan-1-yl)acetyl-CoA ⇌ Acetyl-CoA + Cyclohexanone + H+  (cytosol)
   Genes: WP_001013499.1 or ECDEC8D_RS22630

6. cis-3-Chloro-2-propene-1-ol:NAD+ oxidoreductase (CLPOR)
   cis-3-Chloro-2-propene-1-ol + NAD+ ⇌ cis-3-Chloroallyl aldehyde + H+ + NADH  (cytosol)
   Genes: ECDEC8D_RS17070 or ECDEC8D_RS00635 or WP_001345756.1 or ECDEC8D_RS21845 or ECDEC8D_RS04045 or ECDEC8D_RS22750 or WP_000737339.1

7. Cephalosporin-C acetylhdrolase (CSPRNAH)
   Cephalosporin C + H2O ⇌ Acetate + Deacetylcephalosporin C + H+  (cytosol)
   Genes: WP_001296987.1

8. Malonyl-CoA:3,4-dichloroaniline N-malonyltransferase (DCAMT)
   3,4-Dichloroaniline + Malonyl-CoA ⇌ N-(3,4-Dichlorophenyl)-malonamate + CoA  (cytosol)
   Genes: WP_000187896.1 or ECDEC8D_RS21920

9. Dichloromethane chloride-lyase (chloride-hydrolysing) (DCMTHCL)
   Dichloromethane + H2O ⇌ 2 Hydrochloric Acid + formaldehyde  (cytosol)
   Genes: ECDEC8D_RS06935 or ECDEC8D_RS03295 or WP_000281681.1

10. formaldehyde:NAD+ oxidoreductase (mycothiol-formylating) (FALDOR)
   formaldehyde + Mycothiol + NAD+ ⇌ H+ + NADH + S-Formylmycothiol  (cytosol)
   Genes: ECDEC8D_RS04835 or WP_000799956.1 or WP_001289165.1

11. 5,6-dihydro-5-fluorouracil amidohydrolase (DHFUAH)
   5,6-Dihydro-5-fluorouracil + H2O ⇌ alpha-Fluoro-beta-ureidopropionic acid + H+  (cytosol)
   Genes: ECDEC8D_RS01030

12. 5-deoxy-5-fluorocytidine aminohydrolase (DOFCAH)
   5-Deoxy-5-fluorocytidine + H2O + H+ ⇌ 5-Deoxy-5-fluorouridine + Ammonium  (cytosol)
   Genes: ECDEC8D_RS21350

13. ATP:5-fluorodeoxyuridine 5-phosphotransferase (FDOUPT)
   5-Fluorodeoxyuridine + ATP ⇌ 5-Fluorodeoxyuridine monophosphate + ADP  (cytosol)
   Genes: WP_001173673.1

14. ATP:5-fluorouridine 5-phosphotransferase (FUDNPT)
   5-Fluorouridine + ATP ⇌ 5-Fluorouridine monophosphate + ADP  (cytosol)
   Genes: WP_000808376.1 or ECDEC8D_RS08285

15. 5-fluorouridine monophosphate:diphosphate phospho-alpha-D-ribosyl-transferase (FUMNPRT)
   5-Fluorouracil + H+ + 5-Phospho-alpha-D-ribose 1-diphosphate ⇌ 5-Fluorouridine monophosphate + Diphosphate  (cytosol)
   Genes: WP_000334220.1 or ECDEC8D_RS11380

16. ATP:guanidinoethyyl-methyl-phosphate phosphotransferase (GEMPPT)
   ATP + Guanidinoethyl methyl phosphate ⇌ ADP + H+ + N-Phosphoguanidinoethyl methyl phosphate  (cytosol)
   Genes: ECDEC8D_RS10460

17. 4-Hydroxybenzoylformate carboxy-lyase (HBZLFCL)
   4-Hydroxybenzoylformate + H+ ⇌ 4-Hydroxybenzaldehyde (iJN746) + CO2  (cytosol)
   Genes: ECDEC8D_RS14415

18. Trichloroethanol:NAD+ Oxidoreductase (HMR_7038), EC 1.1.1.1
   Chloral Hydrate + H+ + NADH → Trichloroethanol + H2O + NAD+  (cytosol)
   Genes: ECDEC8D_RS22750 or WP_000737339.1 or ECDEC8D_RS21845 or ECDEC8D_RS04045 or ECDEC8D_RS17070 or ECDEC8D_RS00635 or WP_001345756.1
   KEGG R07105

19. 4-Hydroxymethylsalicylaldehyde: NAD+ Oxidoreductase (HMSALDOR)
   2-Hydroxy-4-hydroxymethyl-benzaldehyde + H2O + NAD+ ⇌ 4-Hydroxymethylsalicylate + 2 H+ + NADH  (cytosol)
   Genes: WP_000799956.1 or ECDEC8D_RS04835 or WP_001289165.1

20. 1-Hydroxy-2-naphthaldehyde: NAD+ Oxidoreductase (HNALDOR)
   1-Hydroxy-2-naphthaldehyde + H2O + NAD+ ⇌ 1-Hydroxy-2-naphthoate + 2 H+ + NADH  (cytosol)
   Genes: WP_001289165.1 or WP_000799956.1 or ECDEC8D_RS04835

21. 2-hydroxy-6-oxocyclohexane-1-carbonyl-CoA hydrolase (decyclizing) (HOCHCCOAH)
   6-Oxo-2-hydroxycyclohexane-1-carboxyl-CoA + H2O ⇌ 3-Hydroxypimelyl-CoA + H+  (cytosol)
   Genes: ECDEC8D_RS12220

22. 4-hydroxy-5-phenyltetrahydro-1,3-oxazin-2-one:NAD+ oxidoreductase (HPTHOOR)
   4-Hydroxy-5-phenyltetrahydro-1,3-oxazin-2-one + NAD+ ⇌ 5-Phenyl-1,3-oxazinane-2,4-dione + H+ + NADH  (cytosol)
   Genes: ECDEC8D_RS21845 or ECDEC8D_RS04045 or ECDEC8D_RS17070 or ECDEC8D_RS00635 or WP_001345756.1 or ECDEC8D_RS22750 or WP_000737339.1

23. 3-Isopropylbut-3-enoyl-CoA thioesterase (IPBET)
   3-Isopropylbut-3-enoyl-CoA + H2O ⇌ 3-Isopropylbut-3-enoic acid + CoA + 2 H+  (cytosol)
   Genes: ECDEC8D_RS12220

24. 2-Ketocyclohexane-1-carboxyl-CoA Hydrolase (KCHCCOAH)
   2-Oxocyclohexane-1-carbonyl-CoA + H2O ⇌ 2 H+ + Pimeloyl-CoA  (cytosol)
   Genes: ECDEC8D_RS12220

25. ATP:5-methyldeoxycytidine-5-phosphate phosphotransferase (MDOCPPT)
   ATP + Deoxy-5-methylcytidylate ⇌ 5-Methyldeoxycytidine diphosphate + ADP  (cytosol)
   Genes: WP_000224573.1

26. 3-Methylsalicylaldehyde: NAD+ Oxidoreductase (MSALDOR)
   H2O + 2-Hydroxy-3-methylbenzaldehyde + NAD+ ⇌ 3-Methylsalicylate + 2 H+ + NADH  (cytosol)
   Genes: WP_001289165.1 or ECDEC8D_RS04835 or WP_000799956.1

27. 1-Naphthaldehyde: NAD+ Oxidoreductase (NPTHALDOR)
   1-Naphthaldehyde + H2O + NAD+ ⇌ alpha-Naphthoic acid + 2 H+ + NADH  (cytosol)
   Genes: WP_001289165.1 or WP_000799956.1 or ECDEC8D_RS04835

28. 2-Naphthaldehyde: NAD+ Oxidoreductase (NPTHLTOR)
   2-Naphthaldehyde + H2O + NAD+ ⇌ beta-Naphthoic acid + 2 H+ + NADH  (cytosol)
   Genes: ECDEC8D_RS04835 or WP_000799956.1 or WP_001289165.1

29. Penicillin hydrolase (PCNH)
   H2O + Penicillin ⇌ H+ + Penicilloic acid  (cytosol)
   Genes: ECDEC8D_RS01030

30. Penicillin G Hydrolase (PNCLNH)
   H2O + Penicillin G → Benzylpenicilloic acid + H+  (cytosol)
   Genes: ECDEC8D_RS01030

31. 2-phenyl-1,3-propanediol monocarbamate:NAD+ oxidoreductase (PPDMCOR)
   2-Phenyl-1,3-propanediol monocarbamate + NAD+ ⇌ 3-Carbamoyl-2-phenylpropionaldehyde + H+ + NADH  (cytosol)
   Genes: ECDEC8D_RS04045 or ECDEC8D_RS21845 or ECDEC8D_RS17070 or ECDEC8D_RS00635 or WP_001345756.1 or ECDEC8D_RS22750 or WP_000737339.1

32. trans-3-Chloro-2-propene-1-ol:NAD+ oxidoreductase (TCLPOR)
   NAD+ + trans-3-Chloro-2-propene-1-ol ⇌ H+ + NADH + trans-3-Chloroallyl aldehyde  (cytosol)
   Genes: WP_000737339.1 or ECDEC8D_RS22750 or ECDEC8D_RS21845 or ECDEC8D_RS04045 or ECDEC8D_RS00635 or WP_001345756.1 or ECDEC8D_RS17070

33. 6-thioinosine 5-monophosphate:NAD+ oxidoreductase (TIMNPOR)
   6-Thioinosine 5-monophosphate + H2O + NAD+ ⇌ 6-Thioxanthine 5-monophosphate + H+ + NADH  (cytosol)
   Genes: WP_001299507.1

34. ATP:viomycin O-phosphotransferase (VMCNPT)
   ATP + Viomycin ⇌ ADP + H+ + O-Phosphoviomycin  (cytosol)
   Genes: WP_000002907.1 or ECDEC8D_RS02045

Genes: WP_001283499.1, ECDEC8D_RS11055, ECDEC8D_RS17070, ECDEC8D_RS00635, WP_001345756.1, ECDEC8D_RS21845, ECDEC8D_RS04045, ECDEC8D_RS22750, WP_000737339.1, ECDEC8D_RS04835, WP_000799956.1, WP_001289165.1, WP_001094499.1, ECDEC8D_RS09895, WP_001296987.1, WP_000187896.1, ECDEC8D_RS21920, ECDEC8D_RS06935, ECDEC8D_RS03295, WP_000281681.1, ECDEC8D_RS01030, ECDEC8D_RS21350, WP_001173673.1, WP_000808376.1, ECDEC8D_RS08285, WP_000334220.1, ECDEC8D_RS11380, ECDEC8D_RS10460, ECDEC8D_RS14415, WP_001013499.1, ECDEC8D_RS22630, ECDEC8D_RS12220, WP_000224573.1, WP_001299507.1, WP_000002907.1, ECDEC8D_RS02045